Sulfur metabolism in Cutibacterium acnes SK187
Subsystem of AGORA2 Cutibacterium acnes SK187, a genome-scale metabolic model of Cutibacterium acnes SK187, version 2.01. It holds 6 reactions and 9 genes.

1. S-Alkyl-L-cysteine S-oxide alkyl-sulfenate-lyase
   S-Alkyl-L-cysteine S-oxide <-> 2-aminoacrylic acid + Alkyl sulfenate  (cytosol)
   Genes: WP_032505159.1

2. thiol-containing-reductant:hydroperoxide oxidoreductase
   2 Aryl thiol + Hydroperoxide <-> H2O + alcohol + Oxidized thiol-containing reductant (R-S-S-R)  (cytosol)
   Genes: WP_002516758.1 or WP_002514430.1 or WP_002515818.1

3. 2-mercaptoethanesulfonate,acetoacetate:NADP+ oxidoreductase
   Acetoacetate + Coenzyme M + NADP+ <-> CO2 + NADPH + 2-(2-Oxopropylthio)ethanesulfonate  (cytosol)
   Genes: WP_002517380.1

4. S-Methyl-3-phospho-1-thio-D-glycerate phosphohydrolase
   H2O + S-Methyl-3-phospho-1-thio-D-glycerate <-> H+ + S-Methyl-1-thio-D-glycerate + phosphate  (cytosol)
   Genes: HMPREF1034_RS10405

5. Thioredoxin reductase (EC 1.8.1.9)
   H+ + NADPH + Oxidized thioredoxin <-> NADP+ + Reduced thioredoxin  (cytosol)
   Genes: HMPREF1034_RS10460

6. Thiosulfate thiol sulfurtransferase
   2 Reduced glutathione + thiosulfate(2-) <-> Oxidized glutathione + Hydrogen sulfide + Sulfite  (cytosol)
   Genes: HMPREF1034_RS05515 or WP_002516976.1

Genes: WP_032505159.1, WP_002516758.1, WP_002514430.1, WP_002515818.1, WP_002517380.1, HMPREF1034_RS10405, HMPREF1034_RS10460, HMPREF1034_RS05515, WP_002516976.1